Biosynthesis of secondary metabolites - Sphingobium phenoxybenzoativorans (part 3 of 3)
KEGG pathway spph01110
Organism: Sphingobium phenoxybenzoativorans (Prokaryotes > Bacteria > Alphaproteobacteria > Sphingobium)
The steps and any description are KEGG's general ones. This genome's genes are matched to them by orthology.
Only part of this genome's gene assignments is listed here.

[Further reactions]
  ADP <=> ATP. ATP + NDP <=> ADP + Nucleoside triphosphate (R00331, EC 2.7.4.6). Catalysed by nucleoside-diphosphate kinase: ndk (KFK14_08690).
  L-Glutamate 5-semialdehyde <=> L-Glutamyl 5-phosphate. L-Glutamate 5-semialdehyde + Orthophosphate + NADP+ <=> L-Glutamyl 5-phosphate + NADPH + H+ (R03313, EC 1.2.1.41). Catalysed by glutamate-5-semialdehyde dehydrogenase: KFK14_23895.
  N-Acetyl-L-glutamate 5-semialdehyde <=> N-Acetyl-L-glutamate 5-phosphate. N-Acetyl-L-glutamate 5-semialdehyde + Orthophosphate + NADP+ <=> N-Acetyl-L-glutamate 5-phosphate + NADPH + H+ (R03443, EC 1.2.1.38). Catalysed by N-acetyl-gamma-glutamyl-phosphate reductase: argC (KFK14_02280).
  L-Ornithine <=> Putrescine. L-Ornithine <=> Putrescine + CO2 (R00670, EC 4.1.1.17). Catalysed by ornithine decarboxylase: KFK14_14485.
  sn-Glycerol 3-phosphate <=> Glycerone phosphate. sn-Glycerol 3-phosphate + NAD+ <=> Glycerone phosphate + NADH + H+ (R00842, EC 1.1.1.94). Catalysed by glycerol-3-phosphate dehydrogenase (NAD(P)+): KFK14_01425.
  sn-Glycerol 3-phosphate <=> Glycerone phosphate. sn-Glycerol 3-phosphate + NADP+ <=> Glycerone phosphate + NADPH + H+ (R00844, EC 1.1.1.94). Catalysed by glycerol-3-phosphate dehydrogenase (NAD(P)+): KFK14_01425.
  sn-Glycerol 3-phosphate <=> 1-Acyl-sn-glycerol 3-phosphate. Acyl phosphate + sn-Glycerol 3-phosphate <=> 1-Acyl-sn-glycerol 3-phosphate + Orthophosphate (R12241, EC 2.3.1.275). Catalysed by acyl phosphate:glycerol-3-phosphate acyltransferase: plsY (KFK14_14425).
  D-Ribulose 5-phosphate <=> D-Xylulose 5-phosphate (R01529, EC 5.1.3.1). Catalysed by ribulose-phosphate 3-epimerase: KFK14_01350.
  2-Polyprenyl-6-methoxyphenol <=> 2-Polyprenyl-6-methoxy-1,4-benzoquinone. 2-Polyprenyl-6-methoxyphenol + Oxygen <=> 2-Polyprenyl-6-methoxy-1,4-benzoquinone + H2O (R08773, EC 1.14.13.-). Catalysed by 2-octaprenyl-6-methoxyphenol hydroxylase: KFK14_21720.
  2-Polyprenyl-6-methoxy-1,4-benzoquinone <=> 2-Polyprenyl-3-methyl-6-methoxy-1,4-benzoquinone. 2-Polyprenyl-6-methoxy-1,4-benzoquinone + S-Adenosyl-L-methionine <=> 2-Polyprenyl-3-methyl-6-methoxy-1,4-benzoquinone + S-Adenosyl-L-homocysteine (R08774). Catalysed by demethylmenaquinone methyltransferase / 2-methoxy-6-polyprenyl-1,4-benzoquinol methylase: KFK14_23725.
  2-Polyprenyl-3-methyl-6-methoxy-1,4-benzoquinone <=> 2-Polyprenyl-3-methyl-5-hydroxy-6-methoxy-1,4-benzoquinone. 2-Polyprenyl-3-methyl-6-methoxy-1,4-benzoquinone + Reduced acceptor + Oxygen <=> 2-Polyprenyl-3-methyl-5-hydroxy-6-methoxy-1,4-benzoquinone + Acceptor + H2O (R08775, EC 1.14.13.-). Catalysed by 3-demethoxyubiquinol 3-hydroxylase: KFK14_23870.
  D-Fructose 6-phosphate <=> D-Fructose 1,6-bisphosphate. ATP + D-Fructose 6-phosphate <=> ADP + D-Fructose 1,6-bisphosphate (R00756, EC 2.7.1.11). Catalysed by 6-phosphofructokinase 2: KFK14_20925.
  D-Fructose 1,6-bisphosphate <=> Glycerone phosphate + D-Glyceraldehyde 3-phosphate (R01068, EC 4.1.2.13). Catalysed by fructose-bisphosphate aldolase, class I: KFK14_12565.
  D-Glyceraldehyde 3-phosphate <=> Glycerone phosphate (R01015, EC 5.3.1.1). Catalysed by triosephosphate isomerase (TIM): tpiA (KFK14_14635).
  D-Glyceraldehyde 3-phosphate <=> 3-Phospho-D-glyceroyl phosphate. D-Glyceraldehyde 3-phosphate + Orthophosphate + NAD+ <=> 3-Phospho-D-glyceroyl phosphate + NADH + H+ (R01061, EC 1.2.1.12). Catalysed by glyceraldehyde 3-phosphate dehydrogenase (phosphorylating): gap (KFK14_12575).
  D-Glyceraldehyde 3-phosphate + D-Fructose 6-phosphate <=> D-Erythrose 4-phosphate + D-Xylulose 5-phosphate. D-Fructose 6-phosphate + D-Glyceraldehyde 3-phosphate <=> D-Erythrose 4-phosphate + D-Xylulose 5-phosphate (R01067, EC 2.2.1.1). Catalysed by transketolase: tkt (KFK14_12580).
  D-Glyceraldehyde 3-phosphate + Sedoheptulose 7-phosphate <=> D-Xylulose 5-phosphate + D-Ribose 5-phosphate. Sedoheptulose 7-phosphate + D-Glyceraldehyde 3-phosphate <=> D-Ribose 5-phosphate + D-Xylulose 5-phosphate (R01641, EC 2.2.1.1). Catalysed by transketolase: tkt.
  D-Ribose 5-phosphate <=> 5-Phospho-alpha-D-ribose 1-diphosphate. ATP + D-Ribose 5-phosphate <=> AMP + 5-Phospho-alpha-D-ribose 1-diphosphate (R01049, EC 2.7.6.1). Catalysed by ribose-phosphate pyrophosphokinase: KFK14_01250, KFK14_20950.
  D-Ribose 5-phosphate <=> D-Ribulose 5-phosphate (R01056, EC 5.3.1.6). Catalysed by ribose 5-phosphate isomerase B: rpiB (KFK14_13305).
  D-Glyceraldehyde 3-phosphate + Sedoheptulose 7-phosphate <=> D-Erythrose 4-phosphate + D-Fructose 6-phosphate. Sedoheptulose 7-phosphate + D-Glyceraldehyde 3-phosphate <=> D-Erythrose 4-phosphate + D-Fructose 6-phosphate (R08575, EC 2.2.1.2). Catalysed by transaldolase: fsa (KFK14_15300).
  D-Fructose 6-phosphate <=> D-Fructose 1,6-bisphosphate. D-Fructose 1,6-bisphosphate + H2O <=> D-Fructose 6-phosphate + Orthophosphate (R00762, EC 3.1.3.11). Catalysed by fructose-1,6-bisphosphatase II / sedoheptulose-1,7-bisphosphatase: glpX (KFK14_18620).
  2-Oxoadipate <=> Glutaryl-CoA. 2-Oxoadipate + CoA + NAD+ <=> Glutaryl-CoA + CO2 + NADH + H+ (R01933, EC 1.2.1.-). Catalysed by dihydrolipoyl dehydrogenase: lpdA; 2-oxoglutarate dehydrogenase E2 component (dihydrolipoamide succinyltransferase): odhB.
  Indole <=> L-Tryptophan. L-Serine + Indole <=> L-Tryptophan + H2O (R00674, EC 4.2.1.20). Catalysed by tryptophan synthase alpha chain: trpA; tryptophan synthase beta chain: trpB.
  Shikimate <=> 3-Dehydroshikimate. Shikimate + PQQ <=> 3-Dehydroshikimate + PQQH2 (R02415, EC 1.1.5.8). Catalysed by quinate dehydrogenase (quinone): KFK14_08080.
  Urea <=> Urea-1-carboxylate. ATP + Urea + HCO3- <=> ADP + Orthophosphate + Urea-1-carboxylate (R00774, EC 6.3.4.6). Catalysed by urea/guanidine carboxylase: uca (KFK14_06745).
  Urea-1-carboxylate <=> CO2. Urea-1-carboxylate + H2O <=> 2 CO2 + 2 Ammonia (R00005, EC 3.5.1.54). Catalysed by allophanate hydrolase: atzF (KFK14_06740).
  Agmatine <=> N-Carbamoylputrescine. Agmatine + H2O <=> N-Carbamoylputrescine + Ammonia (R01416, EC 3.5.3.12). Catalysed by agmatine deiminase: KFK14_13355.
  Agmatine <=> N1-[(S)-3-amino-3-carboxypropyl]agmatine. N1-[(S)-3-amino-3-carboxypropyl]agmatine + NADP+ + H2O <=> Agmatine + L-Aspartate 4-semialdehyde + NADPH + H+ (R13291, EC 1.5.1.55). Catalysed by carboxyaminopropylagmatine dehydrogenase: KFK14_14475.
  N1-[(S)-3-amino-3-carboxypropyl]agmatine <=> N1-(3-Aminopropyl)agmatine. N1-[(S)-3-amino-3-carboxypropyl]agmatine <=> N1-(3-Aminopropyl)agmatine + CO2 (R13284, EC 4.1.1.127). Catalysed by carboxyaminopropylagmatine decarboxylase: KFK14_14480.
  Propanoyl-CoA <=> (S)-Methylmalonyl-CoA. ATP + Propanoyl-CoA + HCO3- <=> ADP + Orthophosphate + (S)-Methylmalonyl-CoA (R01859, EC 6.4.1.3). Catalysed by propionyl-CoA carboxylase alpha subunit: KFK14_12310; propionyl-CoA carboxylase beta subunit: KFK14_12340; acetyl-CoA/propionyl-CoA/long-chain acyl-CoA carboxylase, biotin carboxylase, biotin carboxyl carrier protein: KFK14_05615.
  Prephenate <=> 3-(4-Hydroxyphenyl)pyruvate. Prephenate + NAD+ <=> 3-(4-Hydroxyphenyl)pyruvate + CO2 + NADH + H+ (R01728, EC 1.3.1.12). Catalysed by cyclohexadieny/prephenate dehydrogenase: KFK14_01145.
  Isocitrate <=> Oxalosuccinate. Isocitrate + NADP+ <=> Oxalosuccinate + NADPH + H+ (R01899, EC 1.1.1.42). Catalysed by isocitrate dehydrogenase: KFK14_13595.
  Oxalosuccinate <=> 2-Oxoglutarate. Oxalosuccinate <=> 2-Oxoglutarate + CO2 (R00268, EC 1.1.1.42). Catalysed by isocitrate dehydrogenase: KFK14_13595.
  (S)-Malate <=> Fumarate. (S)-Malate <=> Fumarate + H2O (R01082, EC 4.2.1.2). Catalysed by fumarate hydratase, class I: KFK14_17865; fumarate hydratase, class II: fumC (KFK14_02400).
  alpha-D-Glucose 6-phosphate <=> beta-D-Glucose 6-phosphate (R02739, EC 5.3.1.9). Catalysed by glucose-6-phosphate isomerase: pgi (KFK14_12360).
  beta-D-Glucose 6-phosphate <=> D-Glucono-1,5-lactone 6-phosphate. beta-D-Glucose 6-phosphate + NADP+ <=> D-Glucono-1,5-lactone 6-phosphate + NADPH + H+ (R02736, EC 1.1.1.363, 1.1.1.49). Catalysed by glucose-6-phosphate 1-dehydrogenase: zwf (KFK14_14250).
  beta-D-Glucose 6-phosphate <=> D-Glucono-1,5-lactone 6-phosphate. beta-D-Glucose 6-phosphate + NAD+ <=> D-Glucono-1,5-lactone 6-phosphate + NADH + H+ (R10907, EC 1.1.1.363). Catalysed by glucose-6-phosphate 1-dehydrogenase: zwf.
  alpha-D-Glucose 6-phosphate <=> beta-D-Fructose 6-phosphate (R02740, EC 5.3.1.9). Catalysed by glucose-6-phosphate isomerase: pgi.
  alpha-D-Glucose 6-phosphate <=> D-Fructose 6-phosphate (R13199, EC 5.3.1.9). Catalysed by glucose-6-phosphate isomerase: pgi.
  D-Glucose 6-phosphate <=> D-Glucose. ATP + D-Glucose <=> ADP + D-Glucose 6-phosphate (R00299, EC 2.7.1.2). Catalysed by glucokinase: glk (KFK14_14260).
  D-Glucono-1,5-lactone <=> D-Gluconic acid. D-Glucono-1,5-lactone + H2O <=> D-Gluconic acid (R01519, EC 3.1.1.17). Catalysed by gluconolactonase: KFK14_05265, KFK14_06020, KFK14_10935.
  D-Glucose 6-phosphate <=> D-Fructose 6-phosphate (R00771, EC 5.3.1.9). Catalysed by glucose-6-phosphate isomerase: pgi.
  1D-myo-Inositol 3-phosphate <=> myo-Inositol. 1D-myo-Inositol 3-phosphate + H2O <=> myo-Inositol + Orthophosphate (R01187, EC 3.1.3.25). Catalysed by myo-inositol-1(or 4)-monophosphatase: KFK14_02710, KFK14_12545.
  Starch <=> D-Glucose 1-phosphate. Starch + Orthophosphate <=> Amylose + D-Glucose 1-phosphate (R02111, EC 2.4.1.1). Catalysed by glycogen phosphorylase: KFK14_04235.
  alpha,alpha-Trehalose <=> D-Glucose. alpha,alpha-Trehalose + H2O <=> 2 D-Glucose (R00010, EC 3.2.1.28). Catalysed by alpha,alpha-trehalase: treF (KFK14_06715).
  L-Homoserine <=> O-Succinyl-L-homoserine. Succinyl-CoA + L-Homoserine <=> CoA + O-Succinyl-L-homoserine (R01777, EC 2.3.1.46). Catalysed by homoserine O-acetyltransferase/O-succinyltransferase: KFK14_01155.
  Succinate <=> Succinyl-CoA. ATP + Succinate + CoA <=> ADP + Orthophosphate + Succinyl-CoA (R00405, EC 6.2.1.5). Catalysed by succinyl-CoA synthetase alpha subunit: sucD (KFK14_01850); succinyl-CoA synthetase beta subunit: sucC (KFK14_20275).
  Succinate <=> Fumarate. Quinone + Succinate <=> Hydroquinone + Fumarate (R02164, EC 1.3.5.1). Catalysed by succinate dehydrogenase flavoprotein subunit: KFK14_06365; succinate dehydrogenase iron-sulfur subunit: KFK14_01815; succinate dehydrogenase cytochrome b subunit: sdhC (KFK14_06355); succinate dehydrogenase membrane anchor subunit: sdhD (KFK14_06360).
  L-Threonine <=> Glycine. L-Threonine <=> Glycine + Acetaldehyde (R00751, EC 4.1.2.48). Catalysed by threonine aldolase: KFK14_03260.
  L-Threonine <=> 2-Oxobutanoate. L-Threonine <=> 2-Oxobutanoate + Ammonia (R00996, EC 4.3.1.19). Catalysed by threonine dehydratase: KFK14_11895, KFK14_14470, KFK14_14725.
  Links Echinenone and 3'-Hydroxyechinenone. Echinenone + 2 Reduced ferredoxin + H+ + Oxygen <=> 3'-Hydroxyechinenone + 2 Oxidized ferredoxin + H2O (R07561, EC 1.14.15.24). Catalysed by beta-carotene 3-hydroxylase: KFK14_03410.
  Links 3'-Hydroxyechinenone and Adonixanthin. 3'-Hydroxyechinenone + 2 Reduced ferredoxin + H+ + Oxygen <=> Adonixanthin + 2 Oxidized ferredoxin + H2O (R07569, EC 1.14.15.24). Catalysed by beta-carotene 3-hydroxylase: KFK14_03410.
  Echinenone <=> 3-Hydroxyechinenone. Echinenone + 2 Reduced ferredoxin + H+ + Oxygen <=> 3-Hydroxyechinenone + 2 Oxidized ferredoxin + H2O (R07562, EC 1.14.15.24). Catalysed by beta-carotene 3-hydroxylase: KFK14_03410.
  3-Hydroxyechinenone <=> Adonixanthin. 3-Hydroxyechinenone + 2 Reduced ferredoxin + H+ + Oxygen <=> Adonixanthin + 2 Oxidized ferredoxin + H2O (R07570, EC 1.14.15.24). Catalysed by beta-carotene 3-hydroxylase: KFK14_03410.
  Penicillin <=> Penicilloic acid. Penicillin + H2O <=> Penicilloic acid (R06363, EC 3.5.2.6). Catalysed by beta-lactamase class A: bla (KFK14_06065), KFK14_17335, bla (KFK14_18225).
  Fe-coproporphyrin III <=> Coproporphyrin III. Fe-coproporphyrin III + 2 H+ <=> Coproporphyrin III + Fe2+ (R11329, EC 4.99.1.9). Catalysed by protoporphyrin/coproporphyrin ferrochelatase: KFK14_00255.
  Aminofructose 6-phosphate <=> Iminoerythrose 4-phosphate. Aminofructose 6-phosphate + D-Ribose 5-phosphate <=> Iminoerythrose 4-phosphate + Sedoheptulose 7-phosphate (R06590, EC 2.2.1.1). Catalysed by transketolase: tkt.
  AMP <=> ADP. ATP + AMP <=> 2 ADP (R00127, EC 2.7.4.3). Catalysed by adenylate kinase: KFK14_01665.
  IMP <=> 1-(5'-Phosphoribosyl)-5-formamido-4-imidazolecarboxamide. IMP + H2O <=> 1-(5'-Phosphoribosyl)-5-formamido-4-imidazolecarboxamide (R01127, EC 3.5.4.10). Catalysed by phosphoribosylaminoimidazolecarboxamide formyltransferase / IMP cyclohydrolase: purH (KFK14_01360).
  IMP <=> Xanthosine 5'-phosphate. IMP + NAD+ + H2O <=> Xanthosine 5'-phosphate + NADH + H+ (R01130, EC 1.1.1.205). Catalysed by IMP dehydrogenase: guaB (KFK14_08645).
  Xanthosine 5'-phosphate <=> Xanthosine. Xanthosine 5'-phosphate + H2O <=> Xanthosine + Orthophosphate (R02719, EC 3.1.3.5). Catalysed by 5'/3'-nucleotidase: surE (KFK14_23695).
  L-Asparagine <=> L-Aspartate. L-Asparagine + H2O <=> L-Aspartate + Ammonia (R00485, EC 3.5.1.1). Catalysed by L-asparaginase / beta-aspartyl-peptidase: KFK14_04205.
  Sulfate <=> Adenylyl sulfate. ATP + Sulfate <=> Diphosphate + Adenylyl sulfate (R00529, EC 2.7.7.4). Catalysed by bifunctional enzyme CysN/CysC: cysN (KFK14_17985); sulfate adenylyltransferase subunit 2: cysD (KFK14_17980).
  L-Asparagine <=> L-Aspartate. ATP + L-Aspartate + L-Glutamine + H2O <=> AMP + Diphosphate + L-Asparagine + L-Glutamate (R00578, EC 6.3.5.4). Catalysed by asparagine synthase (glutamine-hydrolysing): KFK14_09185.
  N-Acetylornithine <=> L-Ornithine. N-Acetylornithine + H2O <=> Acetate + L-Ornithine (R00669, EC 3.5.1.16). Catalysed by acetylornithine deacetylase: argE (KFK14_02330), KFK14_04935.
  Ethanol <=> Acetaldehyde. Ethanol + NADP+ <=> Acetaldehyde + NADPH + H+ (R00746, EC 1.1.1.2). Catalysed by alcohol dehydrogenase (NADP+): KFK14_19845.
  Ethanol <=> Acetaldehyde. Ethanol + NAD+ <=> Acetaldehyde + NADH + H+ (R00754, EC 1.1.1.1). Catalysed by S-(hydroxymethyl)glutathione dehydrogenase / alcohol dehydrogenase: KFK14_20205; alcohol dehydrogenase, propanol-preferring: KFK14_20970.
  5-Phosphoribosylamine <=> 5-Phospho-alpha-D-ribose 1-diphosphate. 5-Phosphoribosylamine + Diphosphate + L-Glutamate <=> L-Glutamine + 5-Phospho-alpha-D-ribose 1-diphosphate + H2O (R01072, EC 2.4.2.14). Catalysed by amidophosphoribosyltransferase: KFK14_08430.
  L-Leucine <=> 4-Methyl-2-oxopentanoate. L-Leucine + H2O + NAD+ <=> 4-Methyl-2-oxopentanoate + Ammonia + NADH + H+ (R01088, EC 1.4.1.9). Catalysed by leucine dehydrogenase: KFK14_13245.
  L-Leucine <=> 4-Methyl-2-oxopentanoate. L-Leucine + 2-Oxoglutarate <=> 4-Methyl-2-oxopentanoate + L-Glutamate (R01090, EC 2.6.1.42). Catalysed by branched-chain amino acid aminotransferase: KFK14_04325.
  Butanoyl-CoA <=> Crotonoyl-CoA. Butanoyl-CoA + FAD <=> FADH2 + Crotonoyl-CoA (R01175, EC 1.3.8.1, 1.3.8.7). Catalysed by butyryl-CoA dehydrogenase: KFK14_08225; acyl-CoA dehydrogenase: KFK14_03555, KFK14_04565, KFK14_04850, KFK14_05305, KFK14_05390, KFK14_23020.
  beta-D-Glucose <=> beta-D-Glucose 6-phosphate. ATP + beta-D-Glucose <=> ADP + beta-D-Glucose 6-phosphate (R01600, EC 2.7.1.2). Catalysed by glucokinase: glk.
  Apo-[acyl-carrier protein] <=> Acyl-carrier protein. CoA + Apo-[acyl-carrier protein] <=> Adenosine 3',5'-bisphosphate + Acyl-carrier protein (R01625, EC 2.7.8.7). Catalysed by holo-[acyl-carrier protein] synthase: KFK14_16760.
  alpha-D-Glucose <=> alpha-D-Glucose 6-phosphate. ATP + alpha-D-Glucose <=> ADP + alpha-D-Glucose 6-phosphate (R01786, EC 2.7.1.2). Catalysed by glucokinase: glk.
  (S)-3-Hydroxybutanoyl-CoA <=> Acetoacetyl-CoA. (S)-3-Hydroxybutanoyl-CoA + NAD+ <=> Acetoacetyl-CoA + NADH + H+ (R01975, EC 1.1.1.35). Catalysed by 3-hydroxyacyl-CoA dehydrogenase / enoyl-CoA hydratase / 3-hydroxybutyryl-CoA epimerase: KFK14_16130.
  N-Acetylornithine <=> N-Acetyl-L-glutamate 5-semialdehyde. N-Acetylornithine + 2-Oxoglutarate <=> N-Acetyl-L-glutamate 5-semialdehyde + L-Glutamate (R02283, EC 2.6.1.11). Catalysed by acetylornithine/N-succinyldiaminopimelate aminotransferase: KFK14_22630.
  Prunasin <=> Mandelonitrile. Prunasin + H2O <=> Mandelonitrile + D-Glucose (R02558, EC 3.2.1.21). Catalysed by beta-glucosidase: KFK14_01970, KFK14_01985, KFK14_06120.
  Prunasin <=> Amygdalin. Prunasin + D-Glucose <=> Amygdalin + H2O (R02985, EC 3.2.1.21). Catalysed by beta-glucosidase: KFK14_01970, KFK14_01985, KFK14_06120.
  (S)-3-Hydroxybutanoyl-CoA <=> Crotonoyl-CoA. (S)-3-Hydroxybutanoyl-CoA <=> Crotonoyl-CoA + H2O (R03026, EC 4.2.1.150, 4.2.1.17). Catalysed by enoyl-CoA hydratase: KFK14_05635, KFK14_08350, KFK14_23795; short-chain-enoyl-CoA hydratase: KFK14_22920; 3-hydroxyacyl-CoA dehydrogenase / enoyl-CoA hydratase / 3-hydroxybutyryl-CoA epimerase: KFK14_16130.
  (S)-2-Methylbutanoyl-CoA <=> 2-Methylbut-2-enoyl-CoA. (S)-2-Methylbutanoyl-CoA + Acceptor <=> 2-Methylbut-2-enoyl-CoA + Reduced acceptor (R03172, EC 1.3.8.1, 1.3.8.7). Catalysed by butyryl-CoA dehydrogenase: KFK14_08225; acyl-CoA dehydrogenase: KFK14_03555, KFK14_04565, KFK14_04850, KFK14_05305, KFK14_05390, KFK14_23020.
  Links (S)-2-Methylbutanoyl-CoA and CoA. (S)-2-Methylbutanoyl-CoA + Enzyme N6-(dihydrolipoyl)lysine <=> CoA + [Dihydrolipoyllysine-residue (2-methylpropanoyl)transferase] S-(2-methylbutanoyl)dihydrolipoyllysine (R03174, EC 2.3.1.168). Catalysed by 2-oxoisovalerate dehydrogenase E2 component (dihydrolipoyl transacylase): KFK14_12660.
  (S,S)-Butane-2,3-diol <=> (S)-Acetoin. (S,S)-Butane-2,3-diol + NAD+ <=> (S)-Acetoin + NADH + H+ (R03707, EC 1.1.1.76). Catalysed by meso-butanediol dehydrogenase / (S,S)-butanediol dehydrogenase / diacetyl reductase: KFK14_23075.
  5-Phosphoribosylamine <=> 5'-Phosphoribosylglycinamide. ATP + 5-Phosphoribosylamine + Glycine <=> ADP + Orthophosphate + 5'-Phosphoribosylglycinamide (R04144, EC 6.3.4.13). Catalysed by phosphoribosylamine---glycine ligase: purD (KFK14_06465).
  5'-Phosphoribosylglycinamide <=> 5'-Phosphoribosyl-N-formylglycinamide. 10-Formyltetrahydrofolate + 5'-Phosphoribosylglycinamide <=> Tetrahydrofolate + 5'-Phosphoribosyl-N-formylglycinamide (R04325, EC 2.1.2.2). Catalysed by phosphoribosylglycinamide formyltransferase 1: KFK14_08700.
  5'-Phosphoribosyl-N-formylglycinamide <=> 2-(Formamido)-N1-(5'-phosphoribosyl)acetamidine. ATP + 5'-Phosphoribosyl-N-formylglycinamide + L-Glutamine + H2O <=> ADP + Orthophosphate + 2-(Formamido)-N1-(5'-phosphoribosyl)acetamidine + L-Glutamate (R04463, EC 6.3.5.3). Catalysed by phosphoribosylformylglycinamidine synthase subunit PurS: purS (KFK14_18395); phosphoribosylformylglycinamidine synthase subunit PurQ / glutaminase: purQ; phosphoribosylformylglycinamidine synthase subunit PurL: purL (KFK14_03905).
  2-(Formamido)-N1-(5'-phosphoribosyl)acetamidine <=> Aminoimidazole ribotide. ATP + 2-(Formamido)-N1-(5'-phosphoribosyl)acetamidine <=> ADP + Orthophosphate + Aminoimidazole ribotide (R04208, EC 6.3.3.1). Catalysed by phosphoribosylformylglycinamidine cyclo-ligase: KFK14_08705.
  Aminoimidazole ribotide <=> 5-Carboxyamino-1-(5-phospho-D-ribosyl)imidazole. ATP + Aminoimidazole ribotide + HCO3- <=> ADP + Orthophosphate + 5-Carboxyamino-1-(5-phospho-D-ribosyl)imidazole (R07404, EC 6.3.4.18). Catalysed by 5-(carboxyamino)imidazole ribonucleotide synthase: KFK14_06615.
  5-Carboxyamino-1-(5-phospho-D-ribosyl)imidazole <=> 1-(5-Phospho-D-ribosyl)-5-amino-4-imidazolecarboxylate (R07405, EC 5.4.99.18). Catalysed by 5-(carboxyamino)imidazole ribonucleotide mutase: purE (KFK14_06610).
  1-(5-Phospho-D-ribosyl)-5-amino-4-imidazolecarboxylate <=> 1-(5'-Phosphoribosyl)-5-amino-4-(N-succinocarboxamide)-imidazole. ATP + 1-(5-Phospho-D-ribosyl)-5-amino-4-imidazolecarboxylate + L-Aspartate <=> ADP + Orthophosphate + 1-(5'-Phosphoribosyl)-5-amino-4-(N-succinocarboxamide)-imidazole (R04591, EC 6.3.2.6). Catalysed by phosphoribosylaminoimidazole-succinocarboxamide synthase: KFK14_18385.
  1-(5'-Phosphoribosyl)-5-amino-4-(N-succinocarboxamide)-imidazole <=> 1-(5'-Phosphoribosyl)-5-amino-4-imidazolecarboxamide. 1-(5'-Phosphoribosyl)-5-amino-4-(N-succinocarboxamide)-imidazole <=> Fumarate + 1-(5'-Phosphoribosyl)-5-amino-4-imidazolecarboxamide (R04559, EC 4.3.2.2). Catalysed by adenylosuccinate lyase: KFK14_11805.
  1-(5'-Phosphoribosyl)-5-amino-4-imidazolecarboxamide <=> 1-(5'-Phosphoribosyl)-5-formamido-4-imidazolecarboxamide. 10-Formyltetrahydrofolate + 1-(5'-Phosphoribosyl)-5-amino-4-imidazolecarboxamide <=> Tetrahydrofolate + 1-(5'-Phosphoribosyl)-5-formamido-4-imidazolecarboxamide (R04560, EC 2.1.2.3). Catalysed by phosphoribosylaminoimidazolecarboxamide formyltransferase / IMP cyclohydrolase: purH.
  (2S,3S)-3-Hydroxy-2-methylbutanoyl-CoA <=> 2-Methylacetoacetyl-CoA. (2S,3S)-3-Hydroxy-2-methylbutanoyl-CoA + NAD+ <=> 2-Methylacetoacetyl-CoA + NADH + H+ (R04203, EC 1.1.1.35). Catalysed by 3-hydroxyacyl-CoA dehydrogenase / enoyl-CoA hydratase / 3-hydroxybutyryl-CoA epimerase: KFK14_16130.
  (2S,3S)-3-Hydroxy-2-methylbutanoyl-CoA <=> 2-Methylbut-2-enoyl-CoA. (2S,3S)-3-Hydroxy-2-methylbutanoyl-CoA <=> 2-Methylbut-2-enoyl-CoA + H2O (R04204, EC 4.2.1.17). Catalysed by enoyl-CoA hydratase: KFK14_05635, KFK14_08350, KFK14_23795; 3-hydroxyacyl-CoA dehydrogenase / enoyl-CoA hydratase / 3-hydroxybutyryl-CoA epimerase: KFK14_16130.
  2-Octaprenyl-6-methoxy-1,4-benzoquinone <=> 2-Octaprenyl-3-methyl-6-methoxy-1,4-benzoquinone. 2-Octaprenyl-6-methoxy-1,4-benzoquinone + S-Adenosyl-L-methionine <=> 2-Octaprenyl-3-methyl-6-methoxy-1,4-benzoquinone + S-Adenosyl-L-homocysteine (R04990). Catalysed by demethylmenaquinone methyltransferase / 2-methoxy-6-polyprenyl-1,4-benzoquinol methylase: KFK14_23725.
  Ethanol <=> Acetaldehyde. Ethanol + 2 Ferricytochrome c <=> 2 Ferrocytochrome c + Acetaldehyde + 2 H+ (R05198, EC 1.1.2.8). Catalysed by alcohol dehydrogenase (cytochrome c): KFK14_16995, KFK14_22885.
  2-Octaprenyl-3-methyl-5-hydroxy-6-methoxy-1,4-benzoquinone <=> Ubiquinone-8. 2-Octaprenyl-3-methyl-5-hydroxy-6-methoxy-1,4-benzoquinone + S-Adenosyl-L-methionine <=> Ubiquinone-8 + S-Adenosyl-L-homocysteine (R05614, EC 2.1.1.64). Catalysed by 2-polyprenyl-6-hydroxyphenyl methylase / 3-demethylubiquinone-9 3-methyltransferase: ubiG.
  Lathosterol <=> 7-Dehydrocholesterol. Lathosterol + 2 Ferrocytochrome b5 + Oxygen + 2 H+ <=> 7-Dehydrocholesterol + 2 Ferricytochrome b5 + 2 H2O (R07215, EC 1.14.19.20). Catalysed by Delta7-sterol 5-desaturase: KFK14_00390.
  1,7-Dimethylxanthine <=> 5-Acetylamino-6-formylamino-3-methyluracil (R07940, EC 2.3.1.5). Catalysed by arylamine N-acetyltransferase: KFK14_00460.
  dTDP-6-deoxy-beta-L-talose <=> dTDP-L-rhamnose (R10279, EC 5.1.3.25). Catalysed by dTDP-L-rhamnose 4-epimerase: KFK14_14970.
  meso-2,3-Butanediol <=> (R)-Acetoin. meso-2,3-Butanediol + NAD+ <=> (R)-Acetoin + NADH + H+ (R10505, EC 1.1.1.-). Catalysed by meso-butanediol dehydrogenase / (S,S)-butanediol dehydrogenase / diacetyl reductase: KFK14_23075.
  Very-long-chain acyl-CoA <=> Very-long-chain alpha-carboxyacyl-CoA. ATP + Very-long-chain acyl-CoA + HCO3- <=> ADP + Orthophosphate + Very-long-chain alpha-carboxyacyl-CoA (R13256, EC 6.4.1.-). Catalysed by acetyl-CoA/propionyl-CoA/long-chain acyl-CoA carboxylase, biotin carboxylase, biotin carboxyl carrier protein: KFK14_05615.
  UDP-glucose <=> D-Glucose 1-phosphate. UTP + D-Glucose 1-phosphate <=> Diphosphate + UDP-glucose (R00289, EC 2.7.7.9). Catalysed by UTP--glucose-1-phosphate uridylyltransferase: galU (KFK14_01325).
  D-Fructose <=> D-Fructose 6-phosphate. ATP + D-Fructose <=> ADP + D-Fructose 6-phosphate (R00760, EC 2.7.1.4). Catalysed by fructokinase: KFK14_03350.
  Sucrose <=> D-Fructose. Sucrose + H2O <=> D-Fructose + D-Glucose (R00801, EC 3.2.1.20). Catalysed by alpha-glucosidase: KFK14_12220.
  UDP-glucose <=> alpha,alpha'-Trehalose 6-phosphate. UDP-glucose + alpha-D-Glucose 6-phosphate <=> UDP + alpha,alpha'-Trehalose 6-phosphate (R02737, EC 2.4.1.15). Catalysed by trehalose 6-phosphate synthase: KFK14_18365.
  alpha,alpha'-Trehalose 6-phosphate <=> alpha,alpha-Trehalose. alpha,alpha'-Trehalose 6-phosphate + H2O <=> alpha,alpha-Trehalose + Orthophosphate (R02778, EC 3.1.3.12). Catalysed by trehalose 6-phosphate phosphatase: otsB (KFK14_18375).
  (S)-3-Methyl-2-oxopentanoic acid + Enzyme N6-(lipoyl)lysine <=> [Dihydrolipoyllysine-residue (2-methylpropanoyl)transferase] S-(2-methylbutanoyl)dihydrolipoyllysine + CO2 (R04225, EC 1.2.4.4). Catalysed by 2-oxoisovalerate dehydrogenase E1 component subunit alpha: KFK14_12670; 2-oxoisovalerate dehydrogenase E1 component subunit beta: KFK14_12665.
  Prephytoene diphosphate <=> all-trans-Phytoene + Diphosphate (R07270, EC 2.5.1.32). Catalysed by 15-cis-phytoene synthase: KFK14_02715.
  Episterol + 2 Ferrocytochrome b5 + Oxygen + 2 H+ <=> 5,7,24(28)-Ergostatrienol + 2 Ferricytochrome b5 + 2 H2O (R07505). Catalysed by Delta7-sterol 5-desaturase: KFK14_00390.
  Enzyme N6-(dihydrolipoyl)lysine + NAD+ <=> Enzyme N6-(lipoyl)lysine + NADH + H+ (R07618, EC 1.8.1.4). Catalysed by dihydrolipoyl dehydrogenase: lpdA.

[Other genes on the map]
  ppdK (KFK14_07965): pyruvate, phosphate dikinase [K01006; EC 2.7.9.1]
  plsX (KFK14_18475): phosphate acyltransferase PlsX [K03621; EC 2.3.1.274]
  aguB (KFK14_13360): N-carbamoylputrescine amidase [K12251; EC 3.5.1.53]

[Modules complete in this genome]
  Valine/isoleucine biosynthesis, pyruvate => valine / 2-oxobutanoate => isoleucine (M00019)
  Cysteine biosynthesis, serine => cysteine (M00021)
  Shikimate pathway, phosphoenolpyruvate + erythrose-4P => chorismate (M00022)
  Tryptophan biosynthesis, chorismate => tryptophan (M00023)
  Glyoxylate cycle (M00012)
  Threonine biosynthesis, aspartate => homoserine => threonine (M00018)
  Lycopene biosynthesis, geranylgeranyl-PP => lycopene (M00097)
  Leucine biosynthesis, 2-oxoisovalerate => 2-oxoisocaproate (M00432)
  dTDP-L-Rha biosynthesis, Glc-1P => dTDP-L-Rha (M00793)
  Zeaxanthin biosynthesis, lycopene => beta-carotene => zeaxanthin (M01045)

[Related pathways]
  Glycolysis / Gluconeogenesis; Citrate cycle (TCA cycle); Pentose phosphate pathway; Ascorbate and aldarate metabolism; Mycolic acid biosynthesis; Steroid biosynthesis; Ubiquinone and other terpenoid-quinone biosynthesis; Arginine biosynthesis; Purine metabolism; Alanine, aspartate and glutamate metabolism; Glycine, serine and threonine metabolism; Monobactam biosynthesis; Cysteine and methionine metabolism; Valine, leucine and isoleucine degradation; Valine, leucine and isoleucine biosynthesis; Lysine biosynthesis; Carbapenem biosynthesis; Histidine metabolism; Tryptophan metabolism; Phenylalanine, tyrosine and tryptophan biosynthesis; Novobiocin biosynthesis; Cyanoamino acid metabolism; Starch and sucrose metabolism; Streptomycin biosynthesis; Polyketide sugar unit biosynthesis; Acarbose and validamycin biosynthesis; Glycerophospholipid metabolism; alpha-Linolenic acid metabolism; Glyoxylate and dicarboxylate metabolism; Butanoate metabolism; Riboflavin metabolism; Pantothenate and CoA biosynthesis; Porphyrin metabolism; Terpenoid backbone biosynthesis; Carotenoid biosynthesis; Biosynthesis of various plant secondary metabolites
